Pathway: Degradation of aromatic compounds - Brevibacillus sp. 7WMA2
KEGG pathway brw01220
Organism: Brevibacillus sp. 7WMA2 (Prokaryotes > Bacteria > Bacilli > Brevibacillus)
Derived from the reference map by orthology, which does not show that the pathway is active here.
Class: Pathway map

## Reactions
Catechol => 2-Hydroxymuconate semialdehyde. Catechol + Oxygen <=> 2-Hydroxymuconate semialdehyde (R00816, EC 1.13.11.2). Catalysed by catechol 2,3-dioxygenase: GOP56_12195.
Acetaldehyde => Acetyl-CoA. Acetaldehyde + CoA + NAD+ <=> Acetyl-CoA + NADH + H+ (R00228, EC 1.2.1.10). Catalysed by acetaldehyde dehydrogenase / alcohol dehydrogenase: adhE (GOP56_13770).
4-Methylcatechol => 2-Hydroxy-5-methyl-cis,cis-muconic semialdehyde. 4-Methylcatechol + Oxygen <=> 2-Hydroxy-5-methyl-cis,cis-muconic semialdehyde (R05295, EC 1.13.11.2). Catalysed by catechol 2,3-dioxygenase: GOP56_12195.
2,3-Dihydroxytoluene => 2-Hydroxy-6-keto-2,4-heptadienoate. 2,3-Dihydroxytoluene + Oxygen <=> 2-Hydroxy-6-keto-2,4-heptadienoate (R04089, EC 1.13.11.2). Catalysed by catechol 2,3-dioxygenase: GOP56_12195.
Phenol => 4-Hydroxybenzoate. 4-Hydroxybenzoate <=> Phenol + CO2 (R01238, EC 4.1.1.61). Catalysed by flavin prenyltransferase: GOP56_02435.
3-Vinylcatechol => 2-Hydroxy-6-oxoocta-2,4,7-trienoate. 3-Vinylcatechol + Oxygen <=> 2-Hydroxy-6-oxoocta-2,4,7-trienoate (R05404, EC 1.13.11.2). Catalysed by catechol 2,3-dioxygenase: GOP56_12195.
1-Hydroxymethylnaphthalene => 1-Naphthaldehyde. 1-Hydroxymethylnaphthalene + NAD+ <=> 1-Naphthaldehyde + NADH + H+ (R06917, EC 1.1.1.1). Catalysed by acetaldehyde dehydrogenase / alcohol dehydrogenase: adhE.
(2-Naphthyl)methanol => 2-Naphthaldehyde. (2-Naphthyl)methanol + NAD+ <=> 2-Naphthaldehyde + NADH + H+ (R06927, EC 1.1.1.1). Catalysed by acetaldehyde dehydrogenase / alcohol dehydrogenase: adhE.
